dipicolinate biosynthesis in an organism or community that the file does not name
Subsystem of output_orthofinder_from_LF82 (PaulineGHG/aucomana), a genome-scale metabolic model of an organism or community that the file does not name. It holds 3 reactions and 5 genes.

reaction | equation | compartment | EC | gene rule | PMID
Aspartate-semialdehyde dehydrogenase | NADP+ + L-aspartate 4-semialdehyde + phosphate ⇌ L-aspartyl-4-phosphate + NADPH + H+ | cytosol | - | ECIAI1_3579 | -
bifunctional aspartokinase/homoserine dehydrogenase II | L-aspartate + ATP → L-aspartyl-4-phosphate + ADP | cytosol | - | (ECIAI1_4149) or (ECIAI1_0002) or (ECIAI1_4249) | -
Dihydrodipicolinate synthase | pyruvate + L-aspartate 4-semialdehyde → (2S,4S)-4-hydroxy-2,3,4,5-tetrahydrodipicolinate + H2O + H+ | cytosol | - | ECIAI1_2529 | -